Tryptophan metabolism in Acetivibrio thermocellus
Subsystem of Clostridium thermocellum DSM1313 (TrinhLab/ctherm-gem), a genome-scale metabolic model of Acetivibrio thermocellus. It holds 3 reactions and 2 genes.

- H2O + NAD+_C21H27N7O14P2 + Indole-3-acetaldehyde_C10H9NO <-> NADH_C21H29N7O14P2 + H+_p+1 + Indole-3-acetate_C10H9NO2 in the cytosol. Indole-3-acetaldehyde:NAD+ oxidoreductase (EC 1.2.1.3), encoded by Clo1313_2911.
- H2O + NAD+_C21H27N7O14P2 + 5-Hydroxyindoleacetaldehyde_C10H9NO2 <-> NADH_C21H29N7O14P2 + H+_p+1 + 5-Hydroxyindoleacetate_C10H9NO3 in the cytosol. 5-Hydroxyindoleacetaldehyde:NAD+ oxidoreductase (EC 1.2.1.3), encoded by Clo1313_2911.
- ATP + L-Tryptophan_C11H12N2O2 + tRNA(Trp)_C15H21N5O10PR(C5H8O6PR)n -> Diphosphate_H4O7P2 + AMP_C10H14N5O7P + L-Tryptophanyl-tRNA(Trp)_C26H31N7O11PR(C5H8O6PR)n in the cytosol. L-Tryptophan -tRNA(Trp) ligase (AMP-forming) (EC 6.1.1.2), encoded by Clo1313_1537.